One subsystem of Path2Models BMID000000140722, a genome-scale metabolic model of Megasphaera elsdenii DSM 20460: 2 reactions and 5 genes.
The model assigns no subsystems; reactions are grouped by the KEGG pathway of their KEGG reaction, so a group may be only a fragment of its pathway. Arrows are two-way because the pipeline did not curate directions.

1. L-tyrosine:2-oxoglutarate aminotransferase, EC 2.6.1.1, 2.6.1.5, 2.6.1.57, 2.6.1.9
   2-oxoglutarate + L-tyrosine zwitterion <-> 3-(4-hydroxyphenyl)pyruvate + L-glutamate  (intracellular)
   Genes: MELS_1033 or MELS_0231 or MELS_0297 or MELS_2225

2. Prephenate:NAD+ oxidoreductase(decarboxylating), EC 1.3.1.12, 1.3.1.43, 1.3.1.52
   prephenate + NAD(+) <-> NADH(2-) + CO(2) + 3-(4-hydroxyphenyl)pyruvate  (intracellular)
   Genes: MELS_0283

Genes: MELS_1033, MELS_0231, MELS_0297, MELS_2225, MELS_0283

Subsystem: Novobiocin biosynthesis